Fructose and mannose metabolism in Aggregatibacter aphrophilus
Subsystem of KBase model GCF_001262035.1, a genome-scale metabolic model of Aggregatibacter aphrophilus. It holds 5 reactions and 5 genes.
The model file names no subsystems; reactions are grouped by the subsystem or pathway that their identifiers have in BiGG, VMH, KEGG or MetaCyc, so a group may be only a fragment of its pathway.

- ATP + D-fructose-1-phosphate <-> ADP + H+ + D-fructose-1,6-bisphosphate in the cytosol. ATP:D-fructose-1-phosphate 6-phosphotransferase (EC 2.7.1.56), encoded by ADJ80_RS02000.
- D-fructose-1-phosphate <-> Glycerone-phosphate + D-Glyceraldehyde in the cytosol. D-Fructose 1-phosphate D-glyceraldehyde-3-phosphate-lyase (EC 4.1.2.13), encoded by ADJ80_RS01355.
- L-Fuculose1-phosphate <-> Glycerone-phosphate + L-Lactaldehyde in the cytosol. L-Fuculose-1-phosphate lactaldehyde-lyase (EC 4.1.2.17), encoded by ADJ80_RS04650.
- L-Fucose <-> L-Fuculose in the cytosol. L-fucose aldose-ketose-isomerase (EC 5.3.1.25, 5.3.1.3), encoded by ADJ80_RS04665.
- ATP + L-Fuculose <-> ADP + H+ + L-Fuculose1-phosphate in the cytosol. ATP:L-fuculose 1-phosphotransferase (EC 2.7.1.51), encoded by ADJ80_RS04660.